One subsystem of AGORA2 Salmonella enterica subsp enterica serovar Hadar str RI 05P066, a genome-scale metabolic model of Salmonella enterica subsp enterica serovar Hadar str RI 05P066, version 2.01: 13 reactions and 24 genes.

1. Alanyl Aminopeptidase (Cys-Gly), EC 3.4.11.1, 3.4.11.2, 3.4.11.23, 3.4.13.-, 3.4.13.18
   L-cysteinylglycine + H2O => L-cysteine + Glycine  (cytosol)
   Genes: (WP_001018214.1 or SEH_RS25375) or SEH_RS19530 or SEH_RS27655 or SEH_RS14675 or SEH_RS24280 or (WP_000133541.1 or SEH_RS15285) or (SEH_RS19385 or SEH_RS24280)

2. Gamma-Glutamylcysteine Synthetase, EC 6.3.2.2
   ATP + L-cysteine + L-glutamate => ADP + gamma-L-Glutamyl-L-cysteine + H+ + phosphate  (cytosol)
   Genes: SEH_RS17920 or WP_000611820.1 or WP_001196908.1

3. Glutathione Synthetase, EC 6.3.2.3
   ATP + gamma-L-Glutamyl-L-cysteine + Glycine => ADP + Reduced glutathione + H+ + phosphate  (cytosol)
   Genes: WP_000593248.1 or SEH_RS27480

4. Glutathione: 15-HPETE oxidoreductase
   15(S)-HPETE(1-) + 2 Reduced glutathione <=> Oxidized glutathione + H2O + (15S)-15-Hydroxy-5,8,11-cis-13-trans-eicosatetraenoate  (cytosol)
   Genes: SEH_RS25050 or WP_001181565.1

5. glutathione disulfide reductase, EC 1.8.1.7
   2 Reduced glutathione + NADP+ <=> Oxidized glutathione + H+ + NADPH  (cytosol)
   Genes: SEH_RS12255

6. Glutathione Peroxidase, EC 1.11.1.9
   2 Reduced glutathione + Hydrogen peroxide => Oxidized glutathione + 2 H2O  (cytosol)
   Genes: (SEH_RS25050 or WP_001181565.1) or (WP_001181565.1 or SEH_RS25050)

7. Glutathione:poly(4-glutamyl-cysteinyl)glycine 4-glutamylcysteinyltransferase
   (gamma-Glutamylcysteine)n-glycine + Reduced glutathione <=> [Glu(-Cys)]n+1-Gly + Glycine  (cytosol)
   Genes: WP_000805112.1

8. (5-L-Glutamyl)-L-Amino-Acid 5-Glutamyltransferase (Cyclizing), EC 2.3.2.4
   gamma-L-Glutamyl-L-cysteine => 5-oxoprolinate + L-cysteine  (cytosol)
   Genes: WP_001219167.1

9. 5-Oxoproline Amidohydrolase (ATP-Hydrolysing) (Ir), EC 3.5.2.9
   5-oxoprolinate + ATP + 2 H2O => ADP + L-glutamate + H+ + phosphate  (cytosol)
   Genes: SEH_RS27555 or WP_000105550.1

10. (5-Glutamyl)-peptide:amino-acid 5-glutamyltransferase, EC 2.3.2.2
   L-3-Cyanoalanine + L-glutamate + H+ <=> gamma-Glutamyl-beta-cyanoalanine + H2O  (cytosol)
   Genes: SEH_RS12480

11. (5-Glutamyl)-peptide:amino-acid 5-glutamyltransferase, EC 2.3.2.2
   L-3-Cyanoalanine + L-glutamate + 2 H+ => gamma-Glutamyl-3-aminopropiononitrile + CO2 + H2O  (cytosol)
   Genes: SEH_RS12480

12. Gamma-glutamyltransferase, EC 2.3.2.2
   L-cysteinylglycine + L-glutamate => Reduced glutathione + H2O  (cytosol)
   Genes: SEH_RS12480

13. trypanothione:hydroperoxide oxidoreductase
   N1,N8-Bis(glutathionyl)spermidine + Hydroperoxide <=> H2O + ROH + Trypanothione disulfide  (cytosol)
   Genes: WP_001068686.1 or WP_000152297.1

Genes: SEH_RS12480, WP_001018214.1, SEH_RS25375, SEH_RS19530, SEH_RS27655, SEH_RS14675, SEH_RS24280, WP_000133541.1, SEH_RS15285, SEH_RS19385, SEH_RS17920, WP_000611820.1, WP_001196908.1, SEH_RS25050, WP_001181565.1, SEH_RS12255, WP_000593248.1, SEH_RS27480, SEH_RS27555, WP_000105550.1, WP_000805112.1, WP_001068686.1, WP_000152297.1, WP_001219167.1

Subsystem: Glutathione metabolism